De Novo Triacylglycerol Biosynthesis TG(21:0/18:0/16:0) (SMP0026461, PW027336)

Organism: Homo sapiens
Category: Metabolic

Description
A triglyceride (TG, triacylglycerol, TAG, or triacylglyceride) is an ester derived from glycerol and three fatty acids. Triglycerides are the main constituents of body fat in humans and other animals, as well as vegetable fat. They are also present in the blood to enable the bidirectional transference of adipose fat and blood glucose from the liver, and are a major component of human skin oils. (Wikipedia) De novo biosynthesis of triglycerides is also known as the phosphatidic acid pathway, and it is mainly associated with the liver and adipose tissue. All membrane-localized enzymes are coloured dark green in the image. First, dihydroxyacetone phosphate (or glycerone phosphate) from glycolysis is used by the cytosolic enzyme glycerol-3-phosphate dehydrogenase [NAD(+)] to synthesize sn-glycerol 3-phosphate. Second, the mitochondrial outer membrane enzyme glycerol-3-phosphate acyltransferase esterifies an acyl-group to the sn-1 position of sn-glycerol 3-phosphate to form 1-acyl-sn-glycerol 3-phosphate (lysophosphatidic acid or LPA). The next three steps are localized to the endoplasmic reticulum membrane. The enzyme 1-acyl-sn-glycerol-3-phosphate acyltransferase converts LPA into phosphatidic acid (1,2-diacyl-sn-glycerol 3-phosphate) by esterifying an acyl-group to the sn-2 position of the glycerol backbone. Next, magnesium-dependent phosphatidate phosphatase catalyzes the conversion of phosphatidic acid into diacylglycerol. Last, the enzyme diacylglycerol O-acyltransferase synthesizes triacylglycerol from diacylglycerol and a fatty acyl-CoA.

Steps
1. NADH + Dihydroxyacetone phosphate + Hydrogen Ion => NAD + Glycerol 3-phosphate; catalysed by Glycerol-3-phosphate dehydrogenase [NAD(+)], cytoplasmic (GPD1)
2. Heneicosanoyl-CoA + Glycerol 3-phosphate => Coenzyme A + LPA(21:0/0:0); catalysed by Glycerol-3-phosphate acyltransferase 1, mitochondrial (GPAM)
3. Stearoyl-CoA + LPA(21:0/0:0) => Coenzyme A + PA(21:0/18:0); catalysed by 1-acyl-sn-glycerol-3-phosphate acyltransferase alpha (AGPAT1)
4. Water + PA(21:0/18:0) => DG(21:0/18:0/0:0) + Phosphate; catalysed by Phosphatidate phosphatase LPIN1 (LPIN1)
5. Palmityl-CoA + DG(21:0/18:0/0:0) => Coenzyme A + TG(21:0/18:0/16:0); catalysed by Diacylglycerol O-acyltransferase 1 (DGAT1)

Linked pathways
Glycolysis via Dihydroxyacetone phosphate

Proteins
Glycerol-3-phosphate acyltransferase 1, mitochondrial (GPAM, Q9HCL2); Glycerol-3-phosphate dehydrogenase [NAD(+)], cytoplasmic (GPD1, P21695); 1-acyl-sn-glycerol-3-phosphate acyltransferase alpha (AGPAT1, Q99943); Diacylglycerol O-acyltransferase 1 (DGAT1, O75907); Phosphatidate phosphatase LPIN1 (LPIN1, Q14693)

Metabolites
Coenzyme A; DG(21:0/18:0/0:0); Dihydroxyacetone phosphate; Glycerol 3-phosphate; Heneicosanoyl-CoA; Hydrogen Ion; LPA(21:0/0:0); NAD; NADH; PA(21:0/18:0); Palmityl-CoA; Phosphate; Stearoyl-CoA; TG(21:0/18:0/16:0); Water

References
PMID 18238778, PMID 21873652, PMID 16214399, PMID 8944226, PMID 24549054, PMID 7772607, PMID 14702039, PMID 17974005